Lactobacillus plantarum strain K36 (Tjmoutinho/Lactobacillus): Exchange and demand reactions
Organism: Lactiplantibacillus plantarum
103 reactions.

Boundary reactions, extracellular, both ways: H+; L-methionine R-oxide; Pb; Glycine; L-alanylglycine; ala-L-Thr-L; ala-L-glu-L; Salicin; Cd2+; GLUM; D-Fructose; Glycerol-3-phosphate; H2O; L-Glutamate; Na+; Cu2+; L-Arabinose; D-Mannitol; Cys-Gly; GLCN; NH3; Fe2+; Maltose; Glycerol; Gly-Met; Phosphate; L-Methionine; Choline sulfate; Zn2+; Choline; ala-L-asp-L; Sucrose; Dulcose; Gly-Phe; D-Serine; L-Serine; Xylose; Ferrichrome; D-Methionine; N-Acetyl-D-glucosamine; Butyro-betaine; Gly-Cys; Ursin; XAN; Gly-Gln; Allantoin; Riboflavin; Sorbitol; D-Alanine; Galactose; Cytosine; Mg; L-Malate; D-Mannose; Thiamin; L-Lactate; L-Lysine; BET; Gly-Tyr; fe3; Mn2+; Co2+; ARSENOBETAINE; L-Methionine S-oxide; 2-Oxoglutarate; Hg2+; Ala-Leu; gly-asp-L; D-Glucose; Citrate; Succinate; TRHL; D-Ribose; HYXN; crotonobetaine; gly-pro-L; Gly-Leu; BIOT; K+; O2; gly-glu-L; Ala-Gln; Uracil; L-Glutamine; met-L-ala-L; gly-asn-L; Ala-His; CELB; CO2; Heme; Spermidine; Menaquinone 7; Sulfate; Ca2+; PAN; Cl-; Folate; Lanosterol; L-Isoleucine; ocdca; L-Valine; Nicotinamide ribonucleotide.

Boundary reactions, cytosol, both ways: Biomass.